Inositol phosphate metabolism in Staphylococcus aureus subsp aureus JKD6159
Subsystem of AGORA2 Staphylococcus aureus subsp aureus JKD6159, a genome-scale metabolic model of Staphylococcus aureus subsp aureus JKD6159, version 2.01. It holds 3 reactions and 1 gene.

1. Myo-Inositol 1-Phosphatase, EC 3.1.3.25
   H2O + 1D-myo-inositol 1-phosphate(2-) => myo-inositol + phosphate  (cytosol)
   Genes: SAA6159_RS05110

2. Myo-Inositol 3-Phosphatase, EC 3.1.3.25
   H2O + 1D-myo-inositol 3-phosphate(2-) => myo-inositol + phosphate  (cytosol)
   Genes: SAA6159_RS05110

3. Myo-Inositol 4-Phosphatase, EC 3.1.3.25
   H2O + 1D-myo-inositol 4-phosphate(2-) => myo-inositol + phosphate  (cytosol)
   Genes: SAA6159_RS05110